iJL208 with inactive CHTNDAe (jclachance/iJL208): genome-scale metabolic model of an organism or community that the file does not name
File iJL209_2019_07_16_11:56:51.json in the GitHub repository jclachance/iJL208.

The model has 366 reactions, 349 metabolites and 202 genes. Metabolites by compartment: cytosol 264, extracellular space 85.

Subsystems (reactions, genes):
- Extracellular exchange: 82, 0
- Transport: 64, 43
- Nucleotide Salvage Pathway: 62, 31
- tRNA Charging: 22, 26
- Membrane Lipid Metabolism: 17, 13
- Amino acid salvage: 17, 7
- Cofactor and Prosthetic Group Biosynthesis: 16, 14
- Inorganic Ion Transport and Metabolism: 14, 11
- Glycolysis/Gluconeogenesis: 12, 15
- Alternate Carbon Metabolism: 11, 13
- Cell Enveloppe Biosynthesis: 10, 4
- Reactions with no subsystem: 10, 2
- Glycerophospholipid Metabolism: 5, 4
- Folate Metabolism: 5, 3
- Pentose Phosphate Pathway: 5, 5
- Pyruvate Metabolism: 3, 3
- Intracellular demand: 3, 0
- Oxydoreduction balance: 3, 2
- Exchange and demand reactions: 2, 0
- Biomass and maintenance functions: 1, 0
- Energy Metabolism: 1, 8
- Sulfur Metabolism: 1, 1

Biomass reaction Biomass objective function: 0.501149 L-Alanyl-tRNA(Ala) + 0.10969 L-Arginyl-tRNA(Arg) + 0.237151 L-Asparaginyl-tRNA(Asn) + 0.215942 L-Aspartyl-tRNA(Asp) + 0.264309 ATP + 0.100758 CTP + 0.0225456 L-Cysteinyl-tRNA(Cys) + 0.0181164 dATP + 0.00726675 dCTP + 0.00638056 dGTP + 0.018655 dTTP + 0.286069 L-Glutamyl-tRNA(Glu) + 0.524201 Glycyl-tRNA(Gly) + 0.116568 GTP + 0.0462917 L-Histidyl-tRNA(His) + 0.349182 L-Isoleucyl-tRNA(Ile) + 0.33252 L-Leucyl-tRNA(Leu) + 0.373455 L-Lysine-tRNA (Lys) + 0.0884883 L-Methionyl-tRNA (Met) + 0.11983 L-Phenylalanyl-tRNA(Phe) + 0.137718 L-Prolyl-tRNA(Pro) + 0.303266 L-Seryl-tRNA(Ser) + 0.266496 L-Threonyl-tRNA(Thr) + 0.0167442 L-Tryptophanyl-tRNA(Trp) + 0.0821225 L-Tyrosyl-tRNA(Tyr) + 0.211314 UTP + 0.331687 L-Valyl-tRNA(Val) => 0.692949 Diphosphate + 0.501149 tRNA(Ala) + 0.10969 tRNA(Arg) + 0.237151 tRNA(Asn) + 0.215942 tRNA(Asp) + 0.0225456 tRNA(Cys) + 0.286069 tRNA (Glu) + 0.524201 tRNA(Gly) + 0.0462917 tRNA(His) + 0.349182 tRNA(Ile) + 0.33252 tRNA(Leu) + 0.373455 tRNA(Lys) + 0.0884883 tRNA(Met) + 0.11983 tRNA(Phe) + 0.137718 tRNA(Pro) + 0.303266 tRNA(Ser) + 0.266496 tRNA(Thr) + 0.0167442 tRNA(Trp) + 0.0821225 tRNA(Tyr) + 0.331687 tRNA(Val)

Biomass reaction Biomass objective function: 0.501149 L-Alanyl-tRNA(Ala) + 0.10969 L-Arginyl-tRNA(Arg) + 0.237151 L-Asparaginyl-tRNA(Asn) + 0.215942 L-Aspartyl-tRNA(Asp) + 5.26431 ATP + 0.022683 Calcium + 0.0256421 Chloride + 0.0154258 Co2+ + 0.100758 CTP + 0.0225456 L-Cysteinyl-tRNA(Cys) + 0.0181164 dATP + 0.00726675 dCTP + 0.00638056 dGTP + 0.018655 dTTP + 0.286069 L-Glutamyl-tRNA(Glu) + 0.524201 Glycyl-tRNA(Gly) + 0.116568 GTP + 5 H2O + 0.0462917 L-Histidyl-tRNA(His) + 0.349182 L-Isoleucyl-tRNA(Ile) + 0.0232514 potassium + 0.33252 L-Leucyl-tRNA(Leu) + 0.373455 L-Lysine-tRNA (Lys) + 0.0884883 L-Methionyl-tRNA (Met) + 0.0374035 magnesium + 0.0165476 Mn2+ + 0.00568403 Molybdate + 0.0395433 Sodium + 0.01 Nicotinamide adenine dinucleotide + 0.01 Nicotinamide adenine dinucleotide - reduced + 0.01 Nicotinamide adenine dinucleotide phosphate + 0.01 Nicotinamide adenine dinucleotide phosphate - reduced + 0.0503974 Ammonium + 0.0154888 Nickel + 0.11983 L-Phenylalanyl-tRNA(Phe) + 0.137718 L-Prolyl-tRNA(Pro) + 0.303266 L-Seryl-tRNA(Ser) + 0.266496 L-Threonyl-tRNA(Thr) + 0.0167442 L-Tryptophanyl-tRNA(Trp) + 0.0821225 L-Tyrosyl-tRNA(Tyr) + 0.211314 UTP + 0.331687 L-Valyl-tRNA(Val) + 0.0138986 Zinc => 5 ADP + 5 H+ + 5 Phosphate + 0.0504187 Diphosphate + 0.501149 tRNA(Ala) + 0.10969 tRNA(Arg) + 0.237151 tRNA(Asn) + 0.215942 tRNA(Asp) + 0.0225456 tRNA(Cys) + 0.286069 tRNA (Glu) + 0.524201 tRNA(Gly) + 0.0462917 tRNA(His) + 0.349182 tRNA(Ile) + 0.33252 tRNA(Leu) + 0.373455 tRNA(Lys) + 0.0884883 tRNA(Met) + 0.11983 tRNA(Phe) + 0.137718 tRNA(Pro) + 0.303266 tRNA(Ser) + 0.266496 tRNA(Thr) + 0.0167442 tRNA(Trp) + 0.0821225 tRNA(Tyr) + 0.331687 tRNA(Val)